# Shigellosis - Klebsiella variicola At-22
KEGG pathway kva05131
Organism: Klebsiella variicola At-22 (Prokaryotes > Bacteria > Enterobacteria > Klebsiella)
Genes are placed on KEGG's reference pathway by orthology. The organism may not use every step.
Class: Human Diseases > Infectious disease: bacterial

## Genes
* Kvar_0778: Fimbrial protein [K07345]
* Kvar_0790: Fimbrial protein [K07345]
* Kvar_0793: Fimbrial protein [K07345]
* Kvar_0794: Fimbrial protein [K07345]
* Kvar_1080: Fimbrial protein [K07345]
* Kvar_1083: Fimbrial protein [K07345]
* Kvar_1085: Fimbrial protein [K07345]
* Kvar_2588: Fimbrial protein [K07345]
* Kvar_2591: Fimbrial protein [K07345]
* Kvar_2655: Fimbrial protein [K07345]
* Kvar_2658: Fimbrial protein [K07345]
* Kvar_3885: Fimbrial protein [K07345]
* Kvar_3888: Fimbrial protein [K07345]
* Kvar_4712: conserved hypothetical protein [K07345]
* Kvar_4776: Fimbrial protein [K07345]
